De Novo Triacylglycerol Biosynthesis TG(18:1(11Z)/20:3(8Z,11Z,14Z)/22:5(7Z,10Z,13Z,16Z,19Z)) (SMP0090313, PW091333)

Organism: Rattus norvegicus
Category: Metabolic

Reactions
1. NADH + Dihydroxyacetone phosphate + Hydrogen Ion => NAD + Glycerol 3-phosphate; catalysed by Glycerol-3-phosphate dehydrogenase [NAD(+)], cytoplasmic (Gpd1l)
2. Glycerol 3-phosphate + cis-Vaccenoyl-CoA => Coenzyme A + LPA(18:1(11Z)/0:0); catalysed by Glycerol-3-phosphate acyltransferase 2, mitochondrial (Gpat2)
3. Transport: LPA(18:1(11Z)/0:0) [Mitochondrial Outer Membrane] => LPA(18:1(11Z)/0:0) [Endoplasmic Reticulum Membrane]
4. Dihomo-gamma-Linolenoyl-CoA + LPA(18:1(11Z)/0:0) => Coenzyme A + PA(18:1(11Z)/20:3(8Z,11Z,14Z)); catalysed by 1-acylglycerol-3-phosphate O-acyltransferase 1
5. Water + PA(18:1(11Z)/20:3(8Z,11Z,14Z)) => DG(18:1(11Z)/20:3(8Z,11Z,14Z)/0:0) + Phosphate; catalysed by Lipin 2
6. Clupanodonoyl-CoA + DG(18:1(11Z)/20:3(8Z,11Z,14Z)/0:0) => Coenzyme A + TG(18:1(11Z)/20:3(8Z,11Z,14Z)/22:5(7Z,10Z,13Z,16Z,19Z)); catalysed by Diacylglycerol O-acyltransferase (Dgat1)

Linked pathways
Glycolysis via Dihydroxyacetone phosphate

Proteins
Glycerol-3-phosphate dehydrogenase [NAD(+)] (Gpd1l, D3ZAP9); Glycerol-3-phosphate acyltransferase 2, mitochondrial (Gpat2, D3ZI76); 1-acylglycerol-3-phosphate O-acyltransferase 1; Lipin 2; Diacylglycerol O-acyltransferase 1 (Dgat1, Q9ERM3)

Metabolites
Clupanodonoyl-CoA; Coenzyme A; DG(18:1(11Z)/20:3(8Z,11Z,14Z)/0:0); Dihomo-gamma-Linolenoyl-CoA; Dihydroxyacetone phosphate; Glycerol 3-phosphate; Hydrogen Ion; LPA(18:1(11Z)/0:0); NAD; NADH; PA(18:1(11Z)/20:3(8Z,11Z,14Z)); Phosphate; TG(18:1(11Z)/20:3(8Z,11Z,14Z)/22:5(7Z,10Z,13Z,16Z,19Z)); Water; cis-Vaccenoyl-CoA

Description
A triglyceride (TG, triacylglycerol, TAG, or triacylglyceride) is an ester derived from glycerol and three fatty acids. Triglycerides are the main constituents of body fat in humans and other animals, as well as vegetable fat. They are also present in the blood to enable the bidirectional transference of adipose fat and blood glucose from the liver, and are a major component of human skin oils (Wikipedia). De novo biosynthesis of triglycerides is also known as the phosphatidic acid pathway, and it is mainly associated with the liver and adipose tissue. All membrane-localized enzymes are coloured dark green in the image. First, dihydroxyacetone phosphate (or glycerone phosphate) from glycolysis is used by the cytosolic enzyme glycerol-3-phosphate dehydrogenase [NAD(+)] to synthesize sn-glycerol 3-phosphate. Second, the mitochondrial outer membrane enzyme glycerol-3-phosphate acyltransferase esterifies an acyl-group to the sn-1 position of sn-glycerol 3-phosphate to form 1-acyl-sn-glycerol 3-phosphate (lysophosphatidic acid or LPA). The next three steps are localized to the endoplasmic reticulum membrane. The enzyme 1-acyl-sn-glycerol-3-phosphate acyltransferase converts LPA into phosphatidic acid (1,2-diacyl-sn-glycerol 3-phosphate) by esterifying an acyl-group to the sn-2 position of the glycerol backbone. Next, magnesium-dependent phosphatidate phosphatase catalyzes the conversion of phosphatidic acid into diacylglycerol. Last, the enzyme diacylglycerol O-acyltransferase synthesizes triacylglycerol from diacylglycerol and a fatty acyl-CoA.